SRR9275121.asm1 (Gibbons-Lab/2021_microbiome_course_data): genome-scale metabolic model of an organism or community that the file does not name
File SRR9275121.asm1.xml.gz in the GitHub repository Gibbons-Lab/2021_microbiome_course_data.
Description: This model was built with CarveMe version 1.5.1

The model has 2056 reactions, 1318 metabolites and 539 genes. Metabolites by compartment: cytosol 872, extracellular space 232, periplasm 214.
The model file names no subsystems; reactions are grouped by the subsystem or pathway that their identifiers have in BiGG, VMH, KEGG or MetaCyc, so a group may be only a fragment of its pathway.

Subsystems (reactions, genes):
- Exchange and demand reactions: 231, 0
- Transport, Inner Membrane: 202, 104
- Transport: 167, 119
- Cofactor and Prosthetic Group Biosynthesis: 99, 66
- Alternate Carbon Metabolism: 93, 65
- Glycerophospholipid metabolism: 88, 9
- Nucleotide Salvage Pathway: 82, 40
- Transport, Outer Membrane Porin: 68, 2
- PHAs Metabolism: 68, 2
- Cell Envelope Biosynthesis: 46, 25
- Inorganic Ion Transport and Metabolism: 46, 46
- Transport, extracellular: 45, 29
- Amino Acid Metabolism: 41, 23
- Reactions with no subsystem: 40, 23
- Arginine and proline metabolism: 30, 19
- Purine and Pyrimidine Biosynthesis: 28, 31
- Methionine Metabolism: 28, 16
- Glycolysis / Gluconeogenesis: 24, 26
- Murein Recycling: 22, 9
- Fatty Acid Metabolism: 21, 8
- Tyrosine, Tryptophan, and Phenylalanine Metabolism: 20, 22
- Transport, Outer Membrane: 19, 0
- Valine, leucine, and isoleucine metabolism: 18, 16
- Cofactor and Prosthetic Group Metabolism: 17, 14
- Threonine and Lysine Metabolism: 15, 18
- Butanoate metabolism: 14, 10
- Nucleotide Metabolism: 14, 10
- Oxidative Phosphorylation: 14, 16
- Pentose phosphate pathway: 14, 13
- Cysteine Metabolism: 13, 12
- Amino acids and related molecules: 13, 9
- Histidine metabolism: 13, 11
- Starch and sucrose metabolism: 13, 13
- Folate Metabolism: 13, 11
- Citric Acid Cycle: 12, 13
- Purine metabolism: 12, 8
- ATP-driven transport: 12, 17
- Pyruvate metabolism: 11, 15
- Glycine and Serine Metabolism: 10, 14
- Xenobiotic tolerance: 10, 1
- Alternate Carbon and Nitrogen source, Amines and Polyamines Metabolism: 9, 1
- Polyprenyl Metabolism: 8, 3
- Glutamate metabolism: 8, 15
- Metabolite Repair: 8, 2
- Alanine and Aspartate Metabolism: 7, 11
- Glycine, serine and threonine metabolism: 7, 6
- Fatty acid activation: 7, 5
- Lipid Metabolism: 7, 3
- Transport, ABC system: 6, 12
- Carbohydrates and related molecules: 6, 4
- Pentose and glucuronate interconversions: 6, 3
- Murein Biosynthesis: 6, 5
- Nitrogen metabolism: 6, 5
- Secondary transporters: 6, 4
- Iron uptake and metabolism: 6, 3
- Fructose and mannose metabolism: 5, 3
- Membrane Lipid Metabolism: 5, 3
- Transport of unknown mechanism: 5, 1
- Redox Metabolism: 5, 3
- Aromatic Compound degradation: 5, 3
- Folate biosynthesis: 5, 3
- Valine, leucine and isoleucine degradation: 5, 3
- Aromatic Compounds Degradation, B Ketoadipate pathway: 4, 1
- Lysine metabolism: 4, 3
- Sulfur metabolism: 4, 0
- Methylglyoxal Metabolism: 4, 7
- Pyrimidine metabolism: 4, 3
- Glyoxylate and dicarboxylate metabolism: 4, 3
- Glyoxylate Metabolism: 4, 2
- Sterol Biosynthesis: 4, 1
- Fatty acid synthesis: 4, 1
- Xylan Metabolism: 4, 2
- Vitamins and Cofactor Biosynthesis: 4, 2
- Anaplerotic Reactions: 4, 4
- Thiamine metabolism: 4, 3
- Central Metabolism: 3, 4
- Amino acid metabolism: Valine, Leucine and Isoleucine biosynthesis: 3, 3
- Purine metabolism (De novo): 3, 4
- Transport, solvent extrusion: 3, 2
- PEP-dependent transporter: 3, 2
- Galactose metabolism: 3, 2
- Mannan Metabolism: 3, 1
- Inositol phosphate metabolism: 3, 2
- Nucleotides and nucleic acids: 3, 2
- Cell Wall/Membrane/Envelope Metabolism: 3, 2
- Benzoate degradation: 2, 1
- Riboflavin metabolism: 2, 3
- Selenoamino acid metabolism: 2, 2
- Lysine biosynthesis: 2, 2
- Nucleotides: 2, 2
- Stickland Reaction: 2, 3
- Glycerolipid metabolism: 2, 6
- Other Amino Acid Metabolism: 2, 3
- One carbon pool by folate: 2, 2
- Alternate Carbon, Ascorbate and Aldarate Metabolism: 2, 1
- NAD Metabolism: 2, 2
- Fatty Acid Degradation: 2, 5
- Lysine degradation: 2, 0
- Glucan Metabolism: 2, 2
- Terpenoid backbone biosynthesis: 2, 1
- Mannitol Metabolism: 2, 0
- Nicotinate and nicotinamide metabolism: 2, 1
- Channel-type facilitator: 2, 1
- Biomass and maintenance functions: 2, 1
- TCA cycle: 2, 2
- Inorganic polyphosphates metabolism: 2, 1
- Aminosugar metabolism: 2, 2
- Pantothenate and CoA biosynthesis: 1, 0
- Aminosugars metabolism: 1, 1
- Amino acid metabolism: Cysteine and Methionine metabolism: 1, 1
- IMP Biosynthesis: 1, 2
- Phenylalanine, tyrosine and tryptophan biosynthesis: 1, 2
- Cofactor and Prosthetic Group Biosynthesis, Pantothenate and CoA Biosynthesis: 1, 1
- Alanine, aspartate and glutamate metabolism: 1, 1
- Cell Envelope Biosynthesis, Cellulose Metabolism: 1, 1
- Cellulose Metabolism: 1, 1
- Carbon metabolism: 1, 0
- Heavy Metal Tolerance: 1, 1
- Pyrimidine catabolism: 1, 2
- Methionine Salvage: 1, 0
- Methane metabolism: 1, 1
- Cholesterol metabolism: 1, 2
- Energy Production and Conversion: 1, 1
- Putative Transporters: 1, 1
- Sulfite metabolism: 1, 0
- Citrate cycle (TCA cycle): 1, 1
- Lipids: 1, 1
- Fatty acid elongation: 1, 1
- L-alpha-aminoadipic acid (L-AAA) biosynthesis: 1, 0
- Laminarine Metabolism: 1, 2
- Cysteine and methionine metabolism: 1, 0
- Cofactor biosynthesis: Folate biosynthesis: 1, 1
- beta-Alanine metabolism: 1, 1
- Other: 1, 0
- Ubiquinone and other terpenoid-quinone biosynthesis: 1, 0
- ORN transport: 1, 1
- Vitamin B6 metabolism: 1, 0
- Aromatic Acid Breakdown: 1, 0
- Phenylalanine metabolism: 1, 0
- Pyruvate metabolism/TCA Reactions: 1, 1
- Calvin cycle/Pentose phosphate pathway: 1, 1
- Propanoate metabolism: 1, 2
- CoA Biosynthesis: 1, 1
- Translation: 1, 2
- Raffinose Metabolism: 1, 1
- Alternate Carbon source: 1, 1
- Oxidoreduction of electron transfer metabolites: 1, 1
- Sulfur Cysteine and methionine metabolism: 1, 0
- Thiamin Biosynthesis: 1, 1
- Tryptophan metabolism: 1, 4
- Peptidoglycan Metabolism: 1, 1
- Coenzymes and prosthetic groups: 1, 0
- ROS Detoxification: 1, 0

Biomass reaction Biomass reaction: 0.000223 10-Formyltetrahydrofolate + 0.513689 L-Alanine + 0.000223 S-Adenosyl-L-methionine + 0.295792 L-Arginine + 0.241055 L-Asparagine + 0.241055 L-Aspartate + 54.1248 ATP + 0.005205 Calcium + 0.005205 Chloride + 0.000576 Coenzyme A + 0.0001 Co2+ + 0.133508 CTP + 0.000709 Copper + 0.09158 L-Cysteine + 0.026166 DATP + 0.027017 DCTP + 0.027017 DGTP + 0.026166 DTTP + 0.000223 Flavin adenine dinucleotide oxidized + 0.006715 Fe2+ + 0.007808 Iron (Fe3+) + 0.26316 L-Glutamine + 0.26316 L-Glutamate + 0.612638 Glycine + 0.215096 GTP + 48.6015 H2O + 0.094738 L-Histidine + 0.290529 L-Isoleucine + 0.195193 Potassium + 0.450531 L-Leucine + 0.343161 L-Lysine + 0.153686 L-Methionine + 0.008675 Magnesium + 0.000223 5,10-Methylenetetrahydrofolate + 0.000691 Manganese + 0.0001 Menaquinol 8 + 0.001831 Nicotinamide adenine dinucleotide + 0.000447 Nicotinamide adenine dinucleotide phosphate + 0.185265 L-Phenylalanine + 0.221055 L-Proline + 0.000223 Pyridoxal 5'-phosphate + 0.000223 Riboflavin C17H20N4O6 + 0.215792 L-Serine + 0.004338 Sulfate + 0.000223 5,6,7,8-Tetrahydrofolate + 0.000223 Thiamine diphosphate + 0.253687 L-Threonine + 0.056843 L-Tryptophan + 0.137896 L-Tyrosine + 0.1 Undecaprenyl-diphospho-N-acetylmuramoyl-(N-acetylglucosamine)-L-ala-D-glu-meso-2,6-diaminopimeloyl-D-ala-D-ala + 0.144104 UTP + 0.423162 L-Valine + 0.000341 Zinc => 53.95 ADP + 53.95 H+ + 53.9457 Phosphate + 0.773903 Diphosphate